Glycerolipid metabolism - Bordetella holmesii 44057
KEGG pathway bhm00561
Organism: Bordetella holmesii 44057 (Prokaryotes > Bacteria > Betaproteobacteria > Bordetella)
Genes are placed on KEGG's reference pathway by orthology. The organism may not use every step.
Only part of this genome's gene assignments is listed here.
Class: Metabolism > Lipid metabolism

## Reactions
* Glycerol => sn-Glycerol 3-phosphate. ATP + Glycerol <=> ADP + sn-Glycerol 3-phosphate (R00847, EC 2.7.1.30). Catalysed by glycerol kinase: D558_1899.
* Acyl phosphate + sn-Glycerol 3-phosphate => 1-Acyl-sn-glycerol 3-phosphate. Acyl phosphate + sn-Glycerol 3-phosphate <=> 1-Acyl-sn-glycerol 3-phosphate + Orthophosphate (R12241, EC 2.3.1.275). Catalysed by acyl phosphate:glycerol-3-phosphate acyltransferase: plsY (D558_3681).
* 1,2-Diacyl-sn-glycerol => Phosphatidate. ATP + 1,2-Diacyl-sn-glycerol <=> ADP + Phosphatidate (R02240, EC 2.7.1.107). Catalysed by diacylglycerol kinase (ATP): D558_0373.
* 1,2-Diacyl-sn-glycerol => 1,2-Diacyl-3-alpha-D-glucosyl-sn-glycerol. UDP-glucose + 1,2-Diacyl-sn-glycerol <=> UDP + 1,2-Diacyl-3-alpha-D-glucosyl-sn-glycerol (R10850, EC 2.4.1.337). Catalysed by 1,2-diacylglycerol 3-alpha-glucosyltransferase/glucuronosyltransferase: D558_1247.
* D-Glyceraldehyde <=> D-Glycerate. D-Glyceraldehyde + NAD+ + H2O <=> D-Glycerate + NADH + H+ (R01752, EC 1.2.1.3). Catalysed by aldehyde dehydrogenase (NAD+): D558_1335, D558_3789.
* D-Glycerate => 2-Phospho-D-glycerate. D-Glycerate + ATP <=> 2-Phospho-D-glycerate + ADP (R08572, EC 2.7.1.165). Catalysed by glycerate 2-kinase: D558_1030.
* Glycerol <=> D-Glyceraldehyde. Glycerol + NADP+ <=> D-Glyceraldehyde + NADPH + H+ (R01041, EC 1.1.1.2). Catalysed by alcohol dehydrogenase (NADP+): D558_0340.
* Acyl-[acyl-carrier protein] => Acyl phosphate. Acyl-[acyl-carrier protein] + Orthophosphate <=> Acyl phosphate + Acyl-carrier protein (R12240, EC 2.3.1.274). Catalysed by phosphate acyltransferase: plsX (D558_2285).
